D-xylose degradation I in an organism or community that the file does not name
Subsystem of filtered-Reactions.tbl (DriesClose/Validation-PaRMMoSaHN), a genome-scale metabolic model of an organism or community that the file does not name. It holds 7 reactions and 2 genes.

1. D-glucose aldose-ketose-isomerase (rxn00223_c0), EC 5.3.1.5
   D-Glucose <=> D-Fructose  (cytosol)
   Genes: HFBJIN_12410
   KEGG R00307; MetaNetX MNXR105254

2. D-glucose aldose-ketose-isomerase (rxn15035_c0), EC 5.3.1.5
   beta-D-Glucose <=> D-Fructose  (cytosol)
   Genes: HFBJIN_12410

3. alpha-D-Glucose aldose-ketose-isomerase (rxn15087_c0), EC 5.3.1.5
   ALPHA-D-GLUCOSE <=> D-Fructose  (cytosol)
   Genes: HFBJIN_12410

4. D-xylose aldose-ketose-isomerase (rxn01044_c0), EC 5.3.1.5
   Xylose <=> D-Lyxulose  (cytosol)
   Genes: HFBJIN_12410
   KEGG R01432; MetaNetX MNXR105253

5. ATP:D-xylulose 5-phosphotransferase (rxn01199_c0), EC 2.7.1.17
   ATP + D-Lyxulose => H+ + ADP + D-Xylulose5-phosphate  (cytosol)
   Genes: HFBJIN_12415
   KEGG R01639; MetaNetX MNXR105255

6. D-xylose aldose-ketose-isomerase (rxn15191_c0), EC 5.3.1.5
   alpha-D-Xylose <=> D-Lyxulose  (cytosol)
   Genes: HFBJIN_12410

7. D-xylose aldose-ketose-isomerase (rxn15192_c0), EC 5.3.1.5
   beta-D-Xylose <=> D-Lyxulose  (cytosol)
   Genes: HFBJIN_12410

Genes: HFBJIN_12410, HFBJIN_12415